Citric acid cycle in Klebsiella pneumoniae subsp pneumoniae KPNIH7
Subsystem of AGORA2 Klebsiella pneumoniae subsp pneumoniae KPNIH7, a genome-scale metabolic model of Klebsiella pneumoniae subsp pneumoniae KPNIH7, version 2.01. It holds 26 reactions and 44 genes.
Reactions are grouped by the subsystem they have in other AGORA2 strains.

1. aconitase (half-reaction A, Citrate hydro-lyase), EC 4.2.1.3
   Citrate ⇌ cis-Aconitate + H2O  (cytoplasm)
   Genes: KPNIH7_RS14890 or (KPNIH7_RS08660 and unknown gene)

2. aconitase (half-reaction B, Isocitrate hydro-lyase), EC 4.2.1.3
   cis-Aconitate + H2O ⇌ Isocitrate  (cytoplasm)
   Genes: KPNIH7_RS14890 or (unknown gene and KPNIH7_RS08660)

3. isocitrate dehydrogenase NAD irreversible
   Isocitrate + NAD+ → 2-Oxoglutarate + CO2 + NADH  (cytoplasm)

4. 2-oxoglutarate dehydrogenase, EC 1.2.4.2
   2-Oxoglutarate + H+ + Thiamine diphosphate → 3-Carboxy-1-hydroxypropyl-ThPP + CO2  (cytoplasm)
   Genes: 1094167.3.2283_12.peg or 1094167.3.2284_11.peg

5. 3-Carboxy-1-hydroxypropyl-ThPP:lipoamide, EC 1.2.4.2
   3-Carboxy-1-hydroxypropyl-ThPP + lipoamide ⇌ S-Succinyldihydrolipoamide + Thiamine diphosphate  (cytoplasm)
   Genes: 1094167.3.2283_12.peg or 1094167.3.2284_11.peg

6. Isocitrate Dehydrogenase (NADP), EC 1.1.1.42
   Isocitrate + NADP+ → 2-Oxoglutarate + CO2 + NADPH  (cytoplasm)
   Genes: 1094167.3.3534_7.peg

7. Isocitrate lyase, EC 4.1.3.1
   Isocitrate → glyoxylate + Succinate  (cytoplasm)
   Genes: 1094167.3.3448_41.peg

8. succinate dehydrogenase
   FAD + Succinate → FADH2 + Fumarate  (cytoplasm)

9. fumarate reductase, EC 1.3.99.1
   Fumarate + Menaquinol 8 → Menaquinone 8 + Succinate  (cytoplasm)
   Genes: 1094167.3.2286_22.peg or 1094167.3.3193_22.peg or 1094167.3.3194_23.peg or 1094167.3.3195_24.peg or 1094167.3.3196_26.peg

10. Malate dehydrogenase (menaquinone 8 as acceptor), EC 1.1.5.4
   L-malate + Menaquinone 8 → Menaquinol 8 + Oxaloacetate  (cytoplasm)
   Genes: 1094167.3.1058_40.peg or 1094167.3.1507_40.peg

11. Malate Dehydrogenase, EC 1.1.1.299, 1.1.1.37
   L-malate + NAD+ ⇌ H+ + NADH + Oxaloacetate  (cytoplasm)
   Genes: 1094167.3.689_38.peg

12. ITP oxaloacetate carboxy lyase adding ITP phosphoenolpyruvate forming, irreversible
   ITP(3-) + Oxaloacetate → CO2 + IDP(3-) + Phosphoenolpyruvate  (cytoplasm)
   Genes: KPNIH7_RS06070 or WP_002922591.1

13. Oxaloacetate synthase, reversible, EC 2.3.3.1, 2.3.3.3, 4.1.3.7
   Citrate + CoA + H+ ⇌ Acetyl-CoA + H2O + Oxaloacetate  (cytoplasm)
   Genes: 1094167.3.2290.peg or 1094167.3.4722.peg

14. phosphoenolpyruvate carboxykinase, EC 4.1.1.49
   ATP + Oxaloacetate → ADP + CO2 + Phosphoenolpyruvate  (cytoplasm)
   Genes: KPNIH7_RS16650 or KPNIH7_RS17750

15. succinate dehydrogenase (irreversible) (menaquinone8)
   Menaquinone 8 + Succinate → Fumarate + Menaquinol 8  (cytoplasm)
   Genes: 1094167.3.2288_33.peg or 1094167.3.2289_29.peg

16. fumarate reductase, EC 1.3.99.1
   2-Demethylmenaquinol 8 + Fumarate → 2-Demethylmenaquinone 8 + Succinate  (cytoplasm)
   Genes: 1094167.3.2286_22.peg or 1094167.3.3193_22.peg or 1094167.3.3194_23.peg or 1094167.3.3195_24.peg or 1094167.3.3196_26.peg

17. succinate dehydrogenase (irreversible), EC 1.3.5.2
   Ubiquinone-8 + Succinate → Fumarate + Ubiquinol-8  (cytoplasm)
   Genes: 1094167.3.2288_33.peg or 1094167.3.2289_29.peg

18. fumarate reductase, EC 1.3.99.1
   Fumarate + Ubiquinol-8 → Ubiquinone-8 + Succinate  (cytoplasm)

19. succinyl-CoA synthetase (ADP-forming), EC 6.2.1.5
   ATP + CoA + Succinate ⇌ ADP + phosphate + Succinyl-CoA  (cytoplasm)
   Genes: 1094167.3.2281_20.peg or 1094167.3.2282_21.peg

20. succinyl-CoA:enzyme N6-(dihydrolipoyl)lysine S-succinyltransferase, irreversible
   dihydrolipoamide + Succinyl-CoA → S-Succinyldihydrolipoamide + CoA  (cytoplasm)
   Genes: 1094167.3.2283_12.peg or 1094167.3.2284_11.peg

21. Fumarase, EC 4.2.1.2
   Fumarate + H2O ⇌ L-malate  (cytoplasm)
   Genes: 1094167.3.1516_35.peg or 1094167.3.1549_36.peg or 1094167.3.1550_34.peg

22. (S)-Malate:FAD oxidoreductase, irreversible
   FAD + L-malate → FADH2 + Oxaloacetate  (cytoplasm)
   Genes: WP_004152242.1 or KPNIH7_RS22390 or KPNIH7_RS20240 or WP_002912994.1

23. Malate dehydrogenase (ubiquinone 8 as acceptor), EC 1.1.5.4
   L-malate + Ubiquinone-8 → Oxaloacetate + Ubiquinol-8  (cytoplasm)
   Genes: 1094167.3.1058_40.peg or 1094167.3.1507_40.peg

24. malic enzyme (NAD), EC 1.1.1.38
   L-malate + NAD+ → CO2 + NADH + Pyruvate  (cytoplasm)
   Genes: KPNIH7_RS21720 or WP_002906125.1

25. Citrate Lyase, EC 4.1.3.6
   Citrate → Acetate + Oxaloacetate  (cytoplasm)
   Genes: KPNIH7_RS15330 or KPNIH7_RS15325 or KPNIH7_RS15335

26. succinate dehyrdogenase, EC 1.3.99.1
   FADH2 + Ubiquinone-8 ⇌ FAD + Ubiquinol-8  (cytoplasm)
   Genes: ((KPNIH7_RS00550 or KPNIH7_RS16450 or WP_002894951.1 or KPNIH7_RS12065) and (KPNIH7_RS16455 or KPNIH7_RS12060)) or KPNIH7_RS16440 or KPNIH7_RS16445

Genes: 1094167.3.2283_12.peg, 1094167.3.2284_11.peg, KPNIH7_RS14890, KPNIH7_RS08660, KPNIH7_RS15330, KPNIH7_RS15325, KPNIH7_RS15335, 1094167.3.2286_22.peg, 1094167.3.3193_22.peg, 1094167.3.3194_23.peg, 1094167.3.3195_24.peg, 1094167.3.3196_26.peg, 1094167.3.1516_35.peg, 1094167.3.1549_36.peg, 1094167.3.1550_34.peg, 1094167.3.3534_7.peg, 1094167.3.3448_41.peg, WP_004152242.1, KPNIH7_RS22390, KPNIH7_RS20240, WP_002912994.1, 1094167.3.689_38.peg, 1094167.3.1058_40.peg, 1094167.3.1507_40.peg, KPNIH7_RS21720, WP_002906125.1, KPNIH7_RS06070, WP_002922591.1, 1094167.3.2290.peg, 1094167.3.4722.peg, KPNIH7_RS16650, KPNIH7_RS17750, KPNIH7_RS00550, KPNIH7_RS16450, WP_002894951.1, KPNIH7_RS12065, KPNIH7_RS16455, KPNIH7_RS12060, KPNIH7_RS16440, KPNIH7_RS16445, 1094167.3.2288_33.peg, 1094167.3.2289_29.peg, 1094167.3.2281_20.peg, 1094167.3.2282_21.peg